acAMD-2_SEED_model (celawson87/reverseEcology): Vitamin B6 metabolism
Organism: an organism or community that the file does not name
5 reactions and 4 genes.
The model file names no subsystems; reactions are grouped by the subsystem or pathway that their identifiers have in BiGG, VMH, KEGG or MetaCyc, so a group may be only a fragment of its pathway.

reaction | equation | compartment | EC | gene rule | PMID
Pyridoxamine-5'-phosphate:oxygen oxidoreductase (deaminating) | H2O + Pyridoxamine phosphate + O2 => Pyridoxal phosphate + NH3 + H2O2 | cytosol_0 | 1.4.3.5 | kb|g.261678.CDS.330 or kb|g.261678.CDS.194 | -
D-erythrose 4-phosphate:NAD+ oxidoreductase | D-Erythrose4-phosphate + H2O + NAD => 2 H+ + NADH + 4-Phosphoerythronate | cytosol_0 | 1.2.1.72 | kb|g.261678.CDS.310 | -
Pyridoxine 5-phosphate:oxygen oxidoreductase (deaminating) | O2 + Pyridoxine phosphate => Pyridoxal phosphate + H2O2 | cytosol_0 | 1.4.3.5 | kb|g.261678.CDS.330 or kb|g.261678.CDS.194 | -
O-Phospho-4-hydroxy-L-threonine:2-oxoglutarate aminotransferase | 4-(Phosphonooxy)-threonine + 2-Oxoglutarate <=> 2-Oxo-3-hydroxy-4-phosphobutanoate + L-Glutamate | cytosol_0 | 2.6.1.52 | kb|g.261678.CDS.192 | -
rxn05116 | H+ + 2-Amino-3-oxo-4-phosphonooxybutyrate => CO2 + 3-Amino-2-oxopropyl phosphate | cytosol_0 | - | unknown gene | -